Alanine, aspartate and glutamate metabolism - Burkholderia pseudomallei NAU35A-3
KEGG pathway bpsa00250
Organism: Burkholderia pseudomallei NAU35A-3 (Prokaryotes > Bacteria > Betaproteobacteria > Burkholderia)
Derived from the reference map by orthology, which does not show that the pathway is active here.
Class: Metabolism > Amino acid metabolism

GABA (gamma-Aminobutyrate) shunt (module M00027, partly present)
(1) L-Glutamate => 4-Aminobutanoate. Reaction R00261. No gene is listed for this step.
(2) 4-Aminobutanoate <=> Succinate semialdehyde. 4-Aminobutanoate + 2-Oxoglutarate <=> Succinate semialdehyde + L-Glutamate (R01648, EC 2.6.1.19). Catalysed by 4-aminobutyrate aminotransferase: gabT (BBU_5843).
(3) Succinate semialdehyde => Succinate. Succinate semialdehyde + NAD+ + H2O <=> Succinate + NADH + H+ (R00713, EC 1.2.1.16). Catalysed by succinate-semialdehyde dehydrogenase / glutarate-semialdehyde dehydrogenase: gabD (BBU_349), gabD (BBU_5844). Alternatively: Succinate semialdehyde + NADP+ + H2O <=> Succinate + NADPH + H+ (R00714, EC 1.2.1.16, 1.2.1.79). Catalysed by succinate-semialdehyde dehydrogenase / glutarate-semialdehyde dehydrogenase: gabD.

Further reactions
- L-Glutamate <=> Ammonia + 2-Oxoglutarate. L-Glutamate + NAD+ + H2O <=> 2-Oxoglutarate + Ammonia + NADH + H+ (R00243, EC 1.4.1.3). Catalysed by glutamate dehydrogenase (NAD(P)+): BBU_2634.
- L-Glutamate <=> Ammonia + 2-Oxoglutarate. L-Glutamate + NADP+ + H2O <=> 2-Oxoglutarate + Ammonia + NADPH + H+ (R00248, EC 1.4.1.13, 1.4.1.3). Catalysed by glutamate dehydrogenase (NAD(P)+): BBU_2634; glutamate synthase (NADPH) large chain: BBU_2389; glutamate synthase (NADPH) small chain: gltD (BBU_2390).
- L-Glutamine + 2-Oxoglutarate => L-Glutamate. 2 L-Glutamate + NADP+ <=> L-Glutamine + 2-Oxoglutarate + NADPH + H+ (R00114, EC 1.4.1.13). Catalysed by glutamate synthase (NADPH) large chain: BBU_2389; glutamate synthase (NADPH) small chain: gltD.
- L-Glutamate => L-Glutamine. ATP + L-Glutamate + Ammonia <=> ADP + Orthophosphate + L-Glutamine (R00253, EC 6.3.1.2). Catalysed by glutamine synthetase: BBU_3225, glnA (BBU_3243), BBU_5576.
- L-Glutamine => Ammonia + L-Glutamate. L-Glutamine + H2O <=> L-Glutamate + Ammonia (R00256, EC 3.5.1.2, 6.3.5.5). Catalysed by glutaminase: glsA (BBU_5418); carbamoyl-phosphate synthase large subunit: carB (BBU_842); carbamoyl-phosphate synthase small subunit: carA (BBU_844).
- L-Glutamine => Carbamoyl phosphate. 2 ATP + L-Glutamine + HCO3- + H2O <=> 2 ADP + Orthophosphate + L-Glutamate + Carbamoyl phosphate (R00575, EC 6.3.5.5). Catalysed by carbamoyl-phosphate synthase large subunit: carB; carbamoyl-phosphate synthase small subunit: carA.
- L-Glutamine => D-Glucosamine 6-phosphate. L-Glutamine + D-Fructose 6-phosphate <=> L-Glutamate + D-Glucosamine 6-phosphate (R00768, EC 2.6.1.16). Catalysed by glutamine---fructose-6-phosphate transaminase (isomerizing): BBU_1625, glmS (BBU_1827), glmS (BBU_3992), glmS (BBU_883).
- L-Glutamine => 5-Phosphoribosylamine. 5-Phosphoribosylamine + Diphosphate + L-Glutamate <=> L-Glutamine + 5-Phospho-alpha-D-ribose 1-diphosphate + H2O (R01072, EC 2.4.2.14). Catalysed by amidophosphoribosyltransferase: purF (BBU_4336).
- (S)-1-Pyrroline-5-carboxylate <=> L-Glutamate. (S)-1-Pyrroline-5-carboxylate + NAD+ + 2 H2O <=> L-Glutamate + NADH + H+ (R00707, EC 1.2.1.88). Catalysed by RHH-type transcriptional regulator, proline utilization regulon repressor / proline dehydrogenase / delta 1-pyrroline-5-carboxylate dehydrogenase: putA (BBU_2147).
- (S)-1-Pyrroline-5-carboxylate <=> L-Glutamate. (S)-1-Pyrroline-5-carboxylate + NADP+ + 2 H2O <=> L-Glutamate + NADPH + H+ (R00708, EC 1.2.1.88). Catalysed by RHH-type transcriptional regulator, proline utilization regulon repressor / proline dehydrogenase / delta 1-pyrroline-5-carboxylate dehydrogenase: putA.
- L-Alanine <=> Pyruvate. L-Alanine + 2-Oxoglutarate <=> Pyruvate + L-Glutamate (R00258, EC 2.6.1.2). Catalysed by alanine-synthesizing transaminase: BBU_173.
- Pyruvate => L-Alanine. L-Alanine + NAD+ + H2O <=> Pyruvate + Ammonia + NADH + H+ (R00396, EC 1.4.1.1). Catalysed by alanine dehydrogenase: ald (BBU_4974).
- L-Aspartate => Oxaloacetate. L-Aspartate + H2O + Oxygen <=> Oxaloacetate + Ammonia + Hydrogen peroxide (R00357, EC 1.4.3.16). Catalysed by L-aspartate oxidase: nadB (BBU_1264).
- L-Asparagine => L-Aspartate. L-Asparagine + H2O <=> L-Aspartate + Ammonia (R00485, EC 3.5.1.1). Catalysed by L-asparaginase: ansA (BBU_144); L-asparaginase / beta-aspartyl-peptidase: iaaA (BBU_4739).
- L-Aspartate <=> L-Asparagine. ATP + L-Aspartate + L-Glutamine + H2O <=> AMP + Diphosphate + L-Asparagine + L-Glutamate (R00578, EC 6.3.5.4). Catalysed by asparagine synthase (glutamine-hydrolysing): asnB (BBU_1469), asnB (BBU_5366), asnB (BBU_5970).
- L-Aspartate => N6-(1,2-Dicarboxyethyl)-AMP. GTP + IMP + L-Aspartate <=> GDP + Orthophosphate + N6-(1,2-Dicarboxyethyl)-AMP (R01135, EC 6.3.4.4). Catalysed by adenylosuccinate synthase: purA (BBU_220).
- N6-(1,2-Dicarboxyethyl)-AMP => Fumarate. N6-(1,2-Dicarboxyethyl)-AMP <=> Fumarate + AMP (R01083, EC 4.3.2.2). Catalysed by adenylosuccinate lyase: purB (BBU_2631).
- L-Aspartate => N-Carbamoyl-L-aspartate. Carbamoyl phosphate + L-Aspartate <=> Orthophosphate + N-Carbamoyl-L-aspartate (R01397, EC 2.1.3.2). Catalysed by aspartate carbamoyltransferase catalytic subunit: pyrB (BBU_2874), pyrB (BBU_4856).
- L-Aspartate => N-(L-Arginino)succinate. ATP + L-Citrulline + L-Aspartate <=> AMP + Diphosphate + N-(L-Arginino)succinate (R01954, EC 6.3.4.5). Catalysed by argininosuccinate synthase: argG (BBU_1841), argG (BBU_416).
- N-(L-Arginino)succinate => Fumarate. N-(L-Arginino)succinate <=> Fumarate + L-Arginine (R01086, EC 4.3.2.1). Catalysed by argininosuccinate lyase: argH (BBU_1173), BBU_3350, BBU_410, argH (BBU_415).
